Cardiolipin Biosynthesis CL(10:0/i-12:0/i-14:0/i-14:0) (SMP0180497, PW182189)

Organism: Homo sapiens
Category: Metabolic

Description
Cardiolipin (CL) is an important component of the inner mitochondrial membrane where it constitutes about 20% of the total lipid composition. It is essential for the optimal function of numerous enzymes that are involved in mitochondrial energy metabolism (Wikipedia). Cardiolipin biosynthesis occurs mainly in the mitochondria, but there also exists an alternative synthesis route for CDP-diacylglycerol that takes place in the endoplasmic reticulum. This second route may supplement this pathway. All membrane-localized enzymes are coloured dark green in the image. First, dihydroxyacetone phosphate (or glycerone phosphate) from glycolysis is used by the cytosolic enzyme glycerol-3-phosphate dehydrogenase [NAD(+)] to synthesize sn-glycerol 3-phosphate. Second, the mitochondrial outer membrane enzyme glycerol-3-phosphate acyltransferase esterifies an acyl-group to the sn-1 position of sn-glycerol 3-phosphate to form 1-acyl-sn-glycerol 3-phosphate (lysophosphatidic acid or LPA). Third, the enzyme 1-acyl-sn-glycerol-3-phosphate acyltransferase converts LPA into phosphatidic acid (PA or 1,2-diacyl-sn-glycerol 3-phosphate) by esterifying an acyl-group to the sn-2 position of the glycerol backbone. PA is then transferred to the inner mitochondrial membrane to continue cardiolipin synthesis. Fourth, magnesium-dependent phosphatidate cytidylyltransferase catalyzes the conversion of PA into CDP-diacylglycerol. Fifth, CDP-diacylglycerol--glycerol-3-phosphate 3-phosphatidyltransferase synthesizes phosphatidylglycerophosphate (PGP). Sixth, phosphatidylglycerophosphatase and protein-tyrosine phosphatase dephosphorylates PGP to form phosphatidylglycerol (PG). Last, cardiolipin synthase catalyzes the synthesis of cardiolipin by transferring a phosphatidyl group from a second CDP-diacylglycerol to PG. It requires a divalent metal cation cofactor.

Reactions among these elements
1. Dihydroxyacetone phosphate + NADH => Glycerol 3-phosphate + NAD; catalysed by Glycerol-3-phosphate dehydrogenase [NAD(+)], cytoplasmic (GPD1)
2. Decanoyl-CoA + Glycerol 3-phosphate => Coenzyme A + LysoPA(10:0/0:0); catalysed by Glycerol-3-phosphate acyltransferase (GPAM), glycerol-3-phosphate acyltransferase
3. LysoPA(10:0/0:0) + Isododecanoyl-CoA => Coenzyme A + PA(10:0/i-12:0); catalysed by 1-Acyl-sn-glycerol-3-phosphate acyltransferase epsilon

Proteins
Glycerol-3-phosphate dehydrogenase [NAD(+)], cytoplasmic (GPD1, P21695); 1-Acyl-sn-glycerol-3-phosphate acyltransferase epsilon (AGPAT5, Q9NUQ2); Phosphatidate cytidylyltransferase 2 (CDS2, O95674); CDP-diacylglycerol--glycerol-3-phosphate 3-phosphatidyltransferase, mitochondrial (PGS1, Q32NB8); Phosphatidylglycerophosphatase and protein-tyrosine phosphatase 1 (PTPMT1, Q8WUK0); Cardiolipin synthase (CRLS1, Q9UJA2); Glycerol-3-phosphate acyltransferase

Genes in the diagram
GPAM

Metabolites
CDP-DG(i-14:0/i-14:0); Coenzyme A; Cytidine monophosphate; Cytidine triphosphate; Decanoyl-CoA; Dihydroxyacetone phosphate; Glycerol 3-phosphate; Hydrogen Ion; Isododecanoyl-CoA; LysoPA(10:0/0:0); NAD; NADH; PA(10:0/i-12:0); PG(16:0/16:0); Phosphate; Pyrophosphate; Water

References
PMID 16678169, PMID 21173190, PMID 22409430, PMID 18238778, PMID 16460752, PMID 24549054, PMID 7772607, PMID 14702039, PMID 17974005